Energy Metabolism in Neofamilia massiliensis SIT13
Subsystem of EMBL GEMs Neofamilia massiliensis SIT13, a genome-scale metabolic model of Neofamilia massiliensis SIT13. It holds 6 reactions and 7 genes.
The model file names no subsystems; reactions are grouped by the subsystem or pathway that their identifiers have in BiGG, VMH, KEGG or MetaCyc, so a group may be only a fragment of its pathway.

reaction | equation | compartment | EC | gene rule | PMID
FERIRDe: Quinon:iron(III) oxidoreductase | 2 Fe3+ [extracellular space] + Ubiquinol [cytosol] -> 2 Fe2+ [extracellular space] + 2 H+ [extracellular space] + Ubiquinone [cytosol] | several | - | - | -
NADHDH: NADH dehydrogenase | 3 H+ [cytosol] + Nicotinamide adenine dinucleotide - reduced [cytosol] + Ubiquinone [cytosol] -> Nicotinamide adenine dinucleotide [cytosol] + 2 H+ [extracellular space] + Ubiquinol [cytosol] | several | - | WP_082380156.1 | -
HYDFDN: Ferredoxin NADH linked hydrogenase | 3 H+ + Nicotinamide adenine dinucleotide - reduced + Ferredoxin (reduced form 4:2) -> 2 H2 + Nicotinamide adenine dinucleotide + Ferredoxin (oxidized form 4:2) | cytosol | - | WP_054251549.1 and WP_054252140.1 and WP_082380156.1 | -
HYDFDN2r: Ferredoxin NADPH linked hydrogenase | 2 H2 + Nicotinamide adenine dinucleotide phosphate + Ferredoxin (oxidized form 4:2) <-> 3 H+ + Nicotinamide adenine dinucleotide phosphate - reduced + Ferredoxin (reduced form 4:2) | cytosol | - | WP_054251549.1 and WP_054252140.1 and WP_082380156.1 | -
RDXR: Rubredoxin oxidoreductase | Nicotinamide adenine dinucleotide - reduced + 2 Rubredoxin oxidized -> H+ + Nicotinamide adenine dinucleotide + 2 Rubredoxin reduced | cytosol | - | (WP_054252877.1 and WP_054252911.1) or (WP_054252911.1 and WP_075967924.1) | -
ROO: Rubredoxin oxygen reductase | 4 H+ + O2 + 4 Rubredoxin reduced -> 2 H2O + 4 Rubredoxin oxidized | cytosol | - | (WP_054251723.1 and WP_054252877.1) or (WP_054251723.1 and WP_075967924.1) | -